Vitamin B2 metabolism in Staphylococcus aureus CA 347
Subsystem of AGORA2 Staphylococcus aureus CA 347, a genome-scale metabolic model of Staphylococcus aureus CA 347, version 2.01. It holds 14 reactions and 13 genes.

1. 3,4-Dihydroxy-2-butanone-4-phosphate synthase, EC 4.1.99.12
   D-ribulose 5-phosphate(2-) => 3,4-dihydroxy-2-butanone 4-phosphate + Formate + H+  (cytosol)
   Genes: 1323661.3.1728_6.peg

2. riboflavin synthase, EC 2.5.1.9
   4-(1-D-Ribitylamino)-5-aminouracil + 3,4-dihydroxy-2-butanone 4-phosphate => 6,7-Dimethyl-8-(1-D-ribityl)lumazine + 2 H2O + phosphate  (cytosol)
   Genes: 1323661.3.1727_8.peg

3. riboflavin synthase, EC 2.5.1.9
   2 6,7-Dimethyl-8-(1-D-ribityl)lumazine => 4-(1-D-Ribitylamino)-5-aminouracil + Riboflavin  (cytosol)
   Genes: 1323661.3.1729_10.peg

4. Riboflavin Kinase, EC 2.7.1.26
   ATP + Riboflavin => ADP + FMN + H+  (cytosol)
   Genes: 1323661.3.1161_19_17.peg

5. FMN Adenylyltransferase, EC 2.7.7.2
   ATP + FMN + H+ => FAD + Diphosphate  (cytosol)
   Genes: 1323661.3.1161_19_17.peg

6. FMN reductase, EC 1.5.1.29
   FMN + H+ + NADH => Reduced FMN + NAD+  (cytosol)
   Genes: CA347_RS01785

7. diaminohydroxyphosphoribosylaminopryrimidine deaminase (25drapp), EC 3.5.4.26
   2,5-Diamino-6-(ribosylamino)-4-(3H)-pyrimidinone 5-phosphate + H2O + H+ => 5-Amino-6-(5-phosphoribosylamino)uracil + Ammonium  (cytosol)
   Genes: 1323661.3.1730_2_5.peg

8. 5-amino-6-(5-phosphoribosylamino)uracil reductase, EC 1.1.1.193
   5-Amino-6-(5-phosphoribosylamino)uracil + H+ + NADPH => 5-Amino-6-(5-phosphoribitylamino)uracil + NADP+  (cytosol)
   Genes: 1323661.3.1730_2_5.peg

9. pyrimidine phosphatase, EC 3.1.3.-
   5-Amino-6-(5-phosphoribitylamino)uracil + H2O => 4-(1-D-Ribitylamino)-5-aminouracil + phosphate  (cytosol)
   Genes: 1323661.3.867.peg

10. Ferroxidase, EC 1.16.3.1
   4 Fe2+ + 4 H+ + O2 => 4 Fe3+ + 2 H2O  (cytosol)
   Genes: CA347_RS11460

11. GTP cyclohydrolase II, EC 3.5.4.25
   GTP + 3 H2O => 2,5-Diamino-6-hydroxy-4-(5-phosphoribosylamino)-pyrimidine + Formate + 2 H+ + Diphosphate  (cytosol)
   Genes: 1323661.3.1728_6.peg

12. diaminohydroxyphosphoribosylaminopyrimidine deaminase, EC 3.5.4.26
   2,5-Diamino-6-hydroxy-4-(5-phosphoribosylamino)-pyrimidine + H2O + H+ => 5-Amino-6-(5-phosphoribosylamino)uracil + Ammonium  (cytosol)
   Genes: CA347_RS09130 and CA347_RS09130

13. GTP diphosphokinase, EC 2.7.6.5
   ATP + GTP => AMP + Guanosine 3-diphosphate 5-triphosphate + H+  (cytosol)
   Genes: CA347_RS08405 or (CA347_RS04735 or CA347_RS13405)

14. 5-Nucleotidase (dTMP), EC 3.1.3.35, 3.1.3.5, 3.1.3.89
   H2O + NMN => phosphate + N-Ribosylnicotinamide  (cytosol)
   Genes: CA347_RS00125